Pathway: Taurine and hypotaurine metabolism - Streptomyces sp. CA-256286
KEGG pathway stcz00430
Organism: Streptomyces sp. CA-256286 (Prokaryotes > Bacteria > Actinomycetota > Streptomyces)
Projected from a reference pathway through KEGG orthologs, so not all of it need apply to this organism.
Only part of this genome's gene assignments is listed here.
Class: Metabolism > Metabolism of other amino acids

Reactions
* Acetyl phosphate <=> Acetate. ATP + Acetate <=> ADP + Acetyl phosphate (R00315, EC 2.7.2.1). Catalysed by acetate kinase: ackA (JHY03_68830).
* L-Cysteate => Taurine. L-Cysteate <=> Taurine + CO2 (R01682, EC 4.1.1.15). Catalysed by glutamate decarboxylase: JHY03_30220.
* 2-Oxoglutarate + Taurine => L-Glutamate + Sulfoacetaldehyde. Taurine + 2-Oxoglutarate <=> Sulfoacetaldehyde + L-Glutamate (R01684, EC 2.6.1.55). Catalysed by taurine---2-oxoglutarate transaminase: JHY03_31270.
* Taurine => 5-L-Glutamyl-taurine. (5-L-Glutamyl)-peptide + Taurine <=> Peptide + 5-L-Glutamyl-taurine (R01687, EC 2.3.2.2). Catalysed by gamma-glutamyltranspeptidase / glutathione hydrolase: ggt (JHY03_59170).
* L-Alanine <=> Pyruvate. L-Alanine + NAD+ + H2O <=> Pyruvate + Ammonia + NADH + H+ (R00396, EC 1.4.1.1). Catalysed by alanine dehydrogenase: ald (JHY03_12330).
* 3-Sulfino-L-alanine => Hypotaurine. 3-Sulfino-L-alanine <=> Hypotaurine + CO2 (R02466, EC 4.1.1.15). Catalysed by glutamate decarboxylase: JHY03_30220.

Modules complete in this genome
* Phosphate acetyltransferase-acetate kinase pathway, acetyl-CoA => acetate (M00579)
